Vitamin B6 metabolism in Gardnerella vaginalis 315-A
Subsystem of 879307.3 (emmamglass/bacterialvaginosis_interactions), a genome-scale metabolic model of Gardnerella vaginalis 315-A. It holds 3 reactions and 2 genes.
The model file names no subsystems; reactions are grouped by the subsystem or pathway that their identifiers have in BiGG, VMH, KEGG or MetaCyc, so a group may be only a fragment of its pathway.
Identifiers like gvh:HMPREF9231_0704 are KEGG genes, often of other species, which seem to stand in for this genome's matching genes.

reaction | equation | compartment | EC | gene rule | PMID
rxn03446_c: O-Phospho-4-hydroxy-L-threonine phospho-lyase (adding water) | 4-(Phosphonooxy)-threonine + H2O -> 4-Hydroxy-L-threonine + Phosphate | cytosol | 4.2.3.1 | gvh:HMPREF9231_0704 | -
rxn38275_c: PYRIDOXINE-4-DEHYDROGENASE-RXN | Pyridoxol + NADP <-> Pyridoxal + NADPH + H+ | cytosol | 1.1.1.65 | gvg:HMPREF0421_20336 | -
rxn00123_c: pyridoxal-5'-phosphate phosphohydrolase | Pyridoxal phosphate + H2O -> Pyridoxal + Phosphate | cytosol | 3.1.3.74 | - | -

Genes: gvh:HMPREF9231_0704, gvg:HMPREF0421_20336